# De Novo Triacylglycerol Biosynthesis TG(20:0/14:0/18:3(9Z,12Z,15Z)) (SMP0018880, PW019755)

Organism: Homo sapiens
Category: Metabolite Pathway / Metabolic

## Summary
A triglyceride (TG, triacylglycerol, TAG, or triacylglyceride) is an ester derived from glycerol and three fatty acids. Triglycerides are the main constituents of body fat in humans and other animals, as well as vegetable fat. They are also present in the blood to enable the bidirectional transference of adipose fat and blood glucose from the liver, and are a major component of human skin oils. (Wikipedia) De novo biosynthesis of triglycerides is also known as the phosphatidic acid pathway, and it is mainly associated with the liver and adipose tissue. All membrane-localized enzymes are coloured dark green in the image. First, dihydroxyacetone phosphate (or glycerone phosphate) from glycolysis is used by the cytosolic enzyme glycerol-3-phosphate dehydrogenase [NAD(+)] to synthesize sn-glycerol 3-phosphate. Second, the mitochondrial outer membrane enzyme glycerol-3-phosphate acyltransferase esterifies an acyl-group to the sn-1 position of sn-glycerol 3-phosphate to form 1-acyl-sn-glycerol 3-phosphate (lysophosphatidic acid or LPA). The next three steps are localized to the endoplasmic reticulum membrane. The enzyme 1-acyl-sn-glycerol-3-phosphate acyltransferase converts LPA into phosphatidic acid (1,2-diacyl-sn-glycerol 3-phosphate) by esterifying an acyl-group to the sn-2 position of the glycerol backbone. Next, magnesium-dependent phosphatidate phosphatase catalyzes the conversion of phosphatidic acid into diacylglycerol. Last, the enzyme diacylglycerol O-acyltransferase synthesizes triacylglycerol from diacylglycerol and a fatty acyl-CoA.

## Proteins
Glycerol-3-phosphate acyltransferase 1, mitochondrial (GPAM, Q9HCL2); Glycerol-3-phosphate dehydrogenase [NAD(+)], cytoplasmic (GPD1, P21695); 1-acyl-sn-glycerol-3-phosphate acyltransferase alpha (AGPAT1, Q99943); Diacylglycerol O-acyltransferase 1 (DGAT1, O75907); Phosphatidate phosphatase LPIN1 (LPIN1, Q14693)

## Metabolites
Coenzyme A; DG(20:0/14:0/0:0); Dihydroxyacetone phosphate; Eicosanoyl-CoA; Glycerol 3-phosphate; Hydrogen Ion; LPA(20:0/0:0); NAD; NADH; PA(20:0/14:0); Phosphate; TG(20:0/14:0/18:3(9Z,12Z,15Z)); Tetradecanoyl-CoA; Water; alpha-Linolenoyl-CoA

## Steps
1. NADH + Dihydroxyacetone phosphate + Hydrogen Ion => NAD + Glycerol 3-phosphate; enzyme: Glycerol-3-phosphate dehydrogenase [NAD(+)], cytoplasmic (GPD1)
2. Eicosanoyl-CoA + Glycerol 3-phosphate => Coenzyme A + LPA(20:0/0:0); enzyme: Glycerol-3-phosphate acyltransferase 1, mitochondrial (GPAM)
3. LPA(20:0/0:0) + Tetradecanoyl-CoA => Coenzyme A + PA(20:0/14:0); enzyme: 1-acyl-sn-glycerol-3-phosphate acyltransferase alpha (AGPAT1)
4. Water + PA(20:0/14:0) => DG(20:0/14:0/0:0) + Phosphate; enzyme: Phosphatidate phosphatase LPIN1 (LPIN1)
5. alpha-Linolenoyl-CoA + DG(20:0/14:0/0:0) => Coenzyme A + TG(20:0/14:0/18:3(9Z,12Z,15Z)); enzyme: Diacylglycerol O-acyltransferase 1 (DGAT1)

## Linked pathways
Glycolysis via Dihydroxyacetone phosphate

## References
PMID 18238778, PMID 21873652, PMID 16214399, PMID 8944226, PMID 24549054, PMID 7772607, PMID 14702039, PMID 17974005